One subsystem of KBase model GCF_000021565.1, a genome-scale metabolic model of Persephonella marina EX-H1: 3 reactions and 1 gene.
The model file names no subsystems; reactions are grouped by the subsystem or pathway that their identifiers have in BiGG, VMH, KEGG or MetaCyc, so a group may be only a fragment of its pathway.

1. Na+/glutamate symport
   L-Glutamate [extracellular space] + Na+ [extracellular space] <-> L-Glutamate [cytosol] + Na+ [cytosol]
   Genes: PERMA_RS01055

2. manganese transport in via proton symport, EC 2.A.55.-.-
   Mn2+ [extracellular space] + H+ [extracellular space] -> Mn2+ [cytosol] + H+ [cytosol]

3. D-glucose transport via PEP:Pyr PTS
   D-Glucose [extracellular space] + Phosphoenolpyruvate [cytosol] -> Pyruvate [cytosol] + D-glucose-6-phosphate [cytosol]

Subsystem: Transport, Inner Membrane